Lactobacillus paracasei strain Lpc-37 (Tjmoutinho/Lactobacillus): Reactions with no subsystem (part 2 of 2)
Organism: Lacticaseibacillus paracasei
298 reactions and 229 genes.

- CMP-N-acetylneuraminate + GM1 <-> CMP + H+ + GD1b in the cytosol. rxn06759 (EC 2.4.99.8), encoded by 1597_._137_._peg_._535.
- ATP + Nucleoside phosphate <-> ADP + NDP in the cytosol. ATP:nucleoside-phosphate phosphotransferase (EC 2.7.4.4), encoded by 1597_._137_._peg_._528.
- 24 ATP + 24 D-Alanine + Myristoyllipoteichoic acid (n=24), linked, unsubstituted -> 24 PPi + 24 AMP + 50 H+ + Myristoyllipoteichoic acid (n=24), linked, D-alanine substituted in the cytosol. myristoyl-lipoteichoic acid synthesis (n=24), unlinked, D-alanine substituted, encoded by 1597_._137_._peg_._2749.
- ATP + 1,2-Diacyl-sn-glycerol ditetradec-7-enoyl <-> ADP + 1,2-ditetradec-7-enoyl-sn-glycerol 3-phosphate in the cytosol. diacylglycerol kinase (n-C14:1) (EC 2.7.1.107), encoded by 1597_._137_._peg_._407.
- CTP + 1,2-ditetradec-7-enoyl-sn-glycerol 3-phosphate <-> PPi + H+ + CDP-1,2-ditetradec-7-enoylglycerol in the cytosol. CDP-diacylglycerol synthetase (n-C14:1) (EC 2.7.7.41), encoded by 1597_._137_._peg_._478.
- H2S2O3 + O-Acetyl-L-serine + trdrd -> Acetate + H+ + Sulfite + L-Cysteine + trdox in the cytosol. O3-acetyl-L-serine:thiosulfate 2-amino-2-carboxyethyltransferase (reducing, L-cysteine-forming) (EC 2.5.1.47, 2.5.1.49), encoded by 1597_._137_._peg_._2375.
- Citrate <-> Acetate + Oxaloacetate in the cytosol. citrate oxaloacetate-lyase (forming acetate from the pro-S carboxymethyl group of citrate) (EC 4.1.3.6), encoded by 1597_._137_._peg_._751 or 1597_._137_._peg_._750 or 1597_._137_._peg_._752.
- NAD + (R)-Mandelate <-> NADH + H+ + Benzoylformate in the cytosol. rxn02687 (EC 1.1.1.379, 1.2.1.-), encoded by 1597_._137_._peg_._1922.
- Malonyl-acyl-carrierprotein- + 4-methyl-pentanoyl-ACP -> CO2 + ACP + 6-methyl-3-oxo-heptanoyl-ACP in the cytosol. 4-methyl-pentanoyl-ACP:malonyl-[acyl-carrier-protein] C-acyltransferase (decarboxylating) (EC 2.3.1.0), encoded by 1597_._137_._peg_._976 and 1597_._137_._peg_._981.
- ATP + Volemulose <-> ADP + Sedoheptulose 1-phosphate in the cytosol. ATP:sedoheptulose 1-phosphotransferase (EC 2.7.1.3), encoded by 1597_._137_._peg_._822.
- NADH + 2 H+ + Riboflavin <-> NAD + Reduced riboflavin in the cytosol. reduced-riboflavin:NAD+ oxidoreductase (EC 1.5.1.30, 1.5.1.41), encoded by 1597_._137_._peg_._538.
- H+ + ALCTT -> CO2 + ACTN in the cytosol. 2-Acetolactate carboxy-lyase (EC 4.1.1.5), encoded by 1597_._137_._peg_._732.
- NAD + TTP <-> NADP + H+ + dTDP in the cytosol. NAD kinase (dTTP) (EC 2.7.1.23), encoded by 1597_._137_._peg_._2830.
- H2O + gly-pro-L -> Glycine + L-Proline in the cytosol. methionyl aminopeptidase, encoded by 1597_._137_._peg_._3040 or (1597_._137_._peg_._2143 or 1597_._137_._peg_._543).
- ATP + CoA + fa4 -> PPi + AMP + fa4coa in the cytosol. FACOAL150(anteiso) (EC 6.2.1.3), encoded by 1597_._137_._peg_._1324.
- L-Lactate + Ubiquinone-8 -> Pyruvate + Ubiquinol-8 in the cytosol. lactate oxidation (EC 1.1.2.3), encoded by 1597_._137_._peg_._1413 or 1597_._137_._peg_._1472 or 1597_._137_._peg_._197 or 1597_._137_._peg_._2570.
- TPP + ALCTT <-> Pyruvate + 2-Hydroxyethyl-ThPP in the cytosol. 2-Acetolactate pyruvate-lyase (carboxylating) (EC 2.2.1.6), encoded by 1597_._137_._peg_._733.
- Malonyl-acyl-carrierprotein- + 6-methyl-heptanoyl-ACP -> CO2 + ACP + 8-methyl-3-oxo-nonanoyl-ACP in the cytosol. 6-methyl-heptanoyl-ACP:malonyl-[acyl-carrier-protein] C-acyltransferase (decarboxylating) (EC 2.3.1.0), encoded by 1597_._137_._peg_._976 and 1597_._137_._peg_._981.
- ATP + 1,2-Diisopentadecanoyl-sn-glycerol <-> ADP + 1,2-diisopentadecanoyl-sn-glycerol 3-phosphate in the cytosol. isopentadecanoyl-Diacylglycerol kinase (EC 2.7.1.107), encoded by 1597_._137_._peg_._407.
- CTP + 1,2-diisopentadecanoyl-sn-glycerol 3-phosphate <-> PPi + H+ + CDP-1,2-diisopentadecanoylglycerol in the cytosol. isopentadecanoyl-phosphatidate cytidylyltransferase (EC 2.7.7.41), encoded by 1597_._137_._peg_._478.
- H2O + H+ + Biuret <-> CO2 + NH3 + Urea in the cytosol. Biuret amidohydrolase (EC 3.5.1.84), encoded by 1597_._137_._peg_._191.
- D-Ribose <-> D-Ribulose in the cytosol. D-ribose aldose-ketose-isomerase (EC 5.3.1.20), encoded by 1597_._137_._peg_._1904.
- ATP + 1,2-Diacyl-sn-glycerol dioctadec-11-enoyl <-> ADP + 1,2-dioctadec-11-enoyl-sn-glycerol 3-phosphate in the cytosol. diacylglycerol kinase (n-C18:1) (EC 2.7.1.107), encoded by 1597_._137_._peg_._407.
- CTP + 1,2-dioctadec-11-enoyl-sn-glycerol 3-phosphate <-> PPi + H+ + CDP-1,2-dioctadec-11-enoylglycerol in the cytosol. CDP-diacylglycerol synthetase (n-C18:1) (EC 2.7.7.41), encoded by 1597_._137_._peg_._478.
- ATP + 1,2-Diacyl-sn-glycerol dihexadecanoyl <-> ADP + 1,2-dihexadecanoyl-sn-glycerol 3-phosphate in the cytosol. diacylglycerol kinase (n-C16:0) (EC 2.7.1.107), encoded by 1597_._137_._peg_._407.
- CTP + 1,2-dihexadecanoyl-sn-glycerol 3-phosphate <-> PPi + H+ + CDP-1,2-dihexadecanoylglycerol in the cytosol. CDP-diacylglycerol synthetase (n-C16:0) (EC 2.7.7.41), encoded by 1597_._137_._peg_._478.
- 24 ATP + 24 D-Alanine + Isopentadecanoyllipoteichoic acid (n=24), linked, unsubstituted -> 24 PPi + 24 AMP + 48 H+ + Isopentadecanoyllipoteichoic acid (n=24), linked, D-alanine substituted in the cytosol. isopentadecanoyl-lipoteichoic acid synthesis (n=24), unlinked, D-alanine substituted, encoded by 1597_._137_._peg_._2749.
- ATP + NH3 + Undecaprenyl-diphospho-N-acetylmuramoyl-(N-acetylglucosamine)-L-alanyl-D-glutamyl-L-lysyl-D-alanyl-D-alanine -> ADP + Phosphate + H+ + Undecaprenyl-diphospho-N-acetylmuramoyl-(N-acetylglucosamine)-L-alanyl-D-glutaminyl-L-lysyl-D-alanyl-D-alanine in the cytosol. Undecaprenyl-diphospho-N-acetylmuramoyl-(N-acetylglucosamine)- (EC 6.3.1.2), encoded by 1597_._137_._peg_._551.
- H+ + dATP + GMP <-> GDP + dADP in the cytosol. guanylate kinase (GMP:dATP), encoded by 1597_._137_._peg_._528.
- NAD + 5beta-Cholestane-3alpha,7alpha,26-triol <-> NADH + H+ + 3alpha,7alpha-Dihydroxy-5beta-cholestan-26-al in the cytosol. rxn03282 (EC 1.1.1.1), encoded by 1597_._137_._peg_._1097 or 1597_._137_._peg_._2726.
- H2O + Brachiose -> 2 D-Glucose in the cytosol. Isomaltose 6-alpha-D-glucanohydrolase (EC 3.2.1.10), encoded by 1597_._137_._peg_._1550 or 1597_._137_._peg_._2906 or 1597_._137_._peg_._2907.
- -> RNA transcription in the cytosol. RNA transcription, encoded by 1597_._137_._peg_._1351 and 1597_._137_._peg_._1389 and 1597_._137_._peg_._1390 and 1597_._137_._peg_._1724 and 1597_._137_._peg_._1725 and 1597_._137_._peg_._1822 and 1597_._137_._peg_._398 and 1597_._137_._peg_._473 and 1597_._137_._peg_._505.
- H2O + N-Methylhexanamide <-> Methanamine + Hexanoate in the cytosol. N-Methylhexanamide amidohydrolase (EC 3.5.1.39), encoded by 1597_._137_._peg_._2850.
- ATP + Protein tyrosine <-> ADP + Protein tyrosine phosphate in the cytosol. ATP:[protein]-L-tyrosine O-phosphotransferase (receptor-type) (EC 2.7.10.1, 2.7.10.2, 2.7.12.1), encoded by 1597_._137_._peg_._308.
- alpha-D-Hexose 1-phosphate <-> alpha-D-Hexose 6-phosphate in the cytosol. alpha-D-Hexose 1-phosphate 1,6-phosphomutase (EC 5.4.2.2), encoded by 1597_._137_._peg_._2910.
- Acetyl-CoA + Maltose -> CoA + Acetyl-maltose in the cytosol. Acetyl-CoA:maltose O-acetyltransferase (EC 2.3.1.79), encoded by 1597_._137_._peg_._1270.
- 24 ATP + 24 D-Alanine + Isotetradecanoyllipoteichoic acid (n=24), linked, unsubstituted -> 24 PPi + 24 AMP + 48 H+ + Isotetradecanoyllipoteichoic acid (n=24), linked, D-alanine substituted in the cytosol. isotetradecanoyl-lipoteichoic acid synthesis (n=24), unlinked, D-alanine substituted, encoded by 1597_._137_._peg_._2749.
- H2O + Ala-Leu -> L-Alanine + L-Leucine in the cytosol. aminopeptidase (EC 3.4.13.18), encoded by 1597_._137_._peg_._3040 or (1597_._137_._peg_._2143 or 1597_._137_._peg_._543).
- NAD + Secondary alcohol <-> NADH + H+ + Ketone in the cytosol. Secondary_alcohol:NAD+ oxidoreductase (EC 1.1.1.1), encoded by 1597_._137_._peg_._1097 or 1597_._137_._peg_._2726.
- 24 UDP-glucose + Myristoyllipoteichoic acid (n=24), linked, unsubstituted <-> 24 UDP + Myristoyllipoteichoic acid (n=24), linked, glucose substituted in the cytosol. myristoyl-lipoteichoic acid synthesis (n=24), linked, glucose substituted (EC 2.4.1.52), encoded by 1597_._137_._peg_._2819 or 1597_._137_._peg_._2820 or 1597_._137_._peg_._438 or 1597_._137_._peg_._439.
- ATP + CoA + fa12 -> PPi + AMP + fa12coa in the cytosol. FACOAL170(anteiso) (EC 6.2.1.3), encoded by 1597_._137_._peg_._1324.
- -> Protein biosynthesis in the cytosol. Protein biosynthesis, encoded by (1597_._137_._peg_._1293 or 1597_._137_._peg_._2837) and (1597_._137_._peg_._2809 or 1597_._137_._peg_._2810 or 1597_._137_._peg_._2811 or 1597_._137_._peg_._2812 or 1597_._137_._peg_._2813) and 1597_._137_._peg_._1153 and 1597_._137_._peg_._1159 and 1597_._137_._peg_._1187 and 1597_._137_._peg_._1192 and 1597_._137_._peg_._128 and 1597_._137_._peg_._1335 and 1597_._137_._peg_._1336 and 1597_._137_._peg_._1350 and 1597_._137_._peg_._1352 and 1597_._137_._peg_._1353 and 1597_._137_._peg_._1354 and 1597_._137_._peg_._1358 and 1597_._137_._peg_._1359 and 1597_._137_._peg_._136 and 1597_._137_._peg_._1360 and 1597_._137_._peg_._1361 and 1597_._137_._peg_._1362 and 1597_._137_._peg_._1363 and 1597_._137_._peg_._1364 and 1597_._137_._peg_._1365 and 1597_._137_._peg_._1366 and 1597_._137_._peg_._1367 and 1597_._137_._peg_._1368 and 1597_._137_._peg_._1369 and 1597_._137_._peg_._1370 and 1597_._137_._peg_._1371 and 1597_._137_._peg_._1372 and 1597_._137_._peg_._1373 and 1597_._137_._peg_._1374 and 1597_._137_._peg_._1375 and 1597_._137_._peg_._1376 and 1597_._137_._peg_._1377 and 1597_._137_._peg_._1383 and 1597_._137_._peg_._1384 and 1597_._137_._peg_._1394 and 1597_._137_._peg_._1405 and 1597_._137_._peg_._1436 and 1597_._137_._peg_._1468 and 1597_._137_._peg_._1491 and 1597_._137_._peg_._167 and 1597_._137_._peg_._1823 and 1597_._137_._peg_._1836 and 1597_._137_._peg_._1838 and 1597_._137_._peg_._1937 and 1597_._137_._peg_._211 and 1597_._137_._peg_._212 and 1597_._137_._peg_._240 and 1597_._137_._peg_._2734 and 1597_._137_._peg_._3010 and 1597_._137_._peg_._3011 and 1597_._137_._peg_._379 and 1597_._137_._peg_._400 and 1597_._137_._peg_._401 and 1597_._137_._peg_._411 and 1597_._137_._peg_._416 and 1597_._137_._peg_._417 and 1597_._137_._peg_._483 and 1597_._137_._peg_._494 and 1597_._137_._peg_._498 and 1597_._137_._peg_._516 and 1597_._137_._peg_._524 and 1597_._137_._peg_._544 and 1597_._137_._peg_._546 and 1597_._137_._peg_._570 and 1597_._137_._peg_._571 and 1597_._137_._peg_._594 and 1597_._137_._peg_._595 and 1597_._137_._peg_._600 and 1597_._137_._peg_._627 and 1597_._137_._peg_._728 and 1597_._137_._peg_._740 and 1597_._137_._peg_._874.
- NAD + D-mannitol-1-phosphate <-> NADH + H+ + D-fructose-6-phosphate in the cytosol. D-Mannitol-1-phosphate:NAD+ 5-oxidoreductase (EC 1.1.1.17), encoded by (1597_._137_._peg_._1795 or 1597_._137_._peg_._2253 or 1597_._137_._peg_._2292) or (1597_._137_._peg_._1795 or 1597_._137_._peg_._2253 or 1597_._137_._peg_._2292).
- ITP + D-fructose-6-phosphate <-> H+ + IDP + D-fructose-1,6-bisphosphate in the cytosol. ITP:D-fructose-6-phosphate 1-phosphotransferase (EC 2.7.1.11), encoded by 1597_._137_._peg_._91.
- UTP + D-fructose-6-phosphate <-> UDP + H+ + D-fructose-1,6-bisphosphate in the cytosol. UTP:D-fructose-6-phosphate 1-phosphotransferase (EC 2.7.1.11), encoded by 1597_._137_._peg_._91.
- ADP + D-fructose-6-phosphate <-> AMP + 2 H+ + D-fructose-1,6-bisphosphate in the cytosol. ADP:D-fructose-6-phosphate 1-phosphotransferase (EC 2.7.1.146), encoded by 1597_._137_._peg_._2172.
- CTP + D-fructose-6-phosphate <-> H+ + CDP + D-fructose-1,6-bisphosphate in the cytosol. CTP:D-fructose-6-phosphate 1-phosphotransferase (EC 2.7.1.11), encoded by 1597_._137_._peg_._91.
- D-mannose-6-phosphate <-> D-fructose-6-phosphate in the cytosol. D-mannose-6-phosphate aldose-ketose-isomerase (EC 5.3.1.8), encoded by 1597_._137_._peg_._2132.
- D-glucose-6-phosphate <-> D-fructose-6-phosphate in the cytosol. D-glucose-6-phosphate aldose-ketose-isomerase (EC 5.3.1.9), encoded by 1597_._137_._peg_._11 or 1597_._137_._peg_._3081.
- Malonyl-acyl-carrierprotein- + 12-methyl-tridecanoyl-ACP -> CO2 + ACP + 14-methyl-3-oxo-pentadecanoyl-ACP in the cytosol. 12-methyl-tridecanoyl-ACP:malonyl-[acyl-carrier-protein] C-acyltransferase (decarboxylating) (EC 2.3.1.0), encoded by 1597_._137_._peg_._976 and 1597_._137_._peg_._981.
- ATP + 1,2-Diisohexadecanoyl-sn-glycerol <-> ADP + 1,2-diisohexadecanoyl-sn-glycerol 3-phosphate in the cytosol. isohexadecanoyl-Diacylglycerol kinase (EC 2.7.1.107), encoded by 1597_._137_._peg_._407.
- CTP + 1,2-diisohexadecanoyl-sn-glycerol 3-phosphate <-> PPi + H+ + CDP-1,2-diisohexadecanoylglycerol in the cytosol. isohexadecanoyl-phosphatidate cytidylyltransferase (EC 2.7.7.41), encoded by 1597_._137_._peg_._478.
- 24 ATP + 24 D-Alanine + Palmitoyllipoteichoic acid (n=24), linked, unsubstituted -> 24 PPi + 24 AMP + 48 H+ + Palmitoyllipoteichoic acid (n=24), linked, D-alanine substituted in the cytosol. palmitoyl-lipoteichoic acid synthesis (n=24), unlinked, D-alanine substituted, encoded by 1597_._137_._peg_._2749.
- 24 ATP + 24 D-Alanine + Isohexadecanoyllipoteichoic acid (n=24), linked, unsubstituted -> 24 PPi + 24 AMP + 48 H+ + Isohexadecanoyllipoteichoic acid (n=24), linked, D-alanine substituted in the cytosol. isohexadecanoyl-lipoteichoic acid synthesis (n=24), unlinked, D-alanine substituted, encoded by 1597_._137_._peg_._2749.
- ATP + CoA + hexadecenoate -> PPi + AMP + Hexadecenoyl-CoA in the cytosol. fatty-acid--CoA ligase (hexadecenoate), peroxisomal, encoded by 1597_._137_._peg_._1324.
- 5 H2O + Dextrin -> 6 D-Glucose in the cytosol. Maltodextrin glucosidase (dextrin), encoded by 1597_._137_._peg_._1550 or 1597_._137_._peg_._2906 or 1597_._137_._peg_._2907.
- 24 UDP-glucose + Anteisopentadecanoyllipoteichoic acid (n=24), linked, unsubstituted <-> 24 UDP + Anteisopentadecanoyllipoteichoic acid (n=24), linked, glucose substituted in the cytosol. anteisopentadecanoyl-lipoteichoic acid synthesis (n=24), linked, glucose substituted (EC 2.4.1.52), encoded by 1597_._137_._peg_._2819 or 1597_._137_._peg_._2820 or 1597_._137_._peg_._438 or 1597_._137_._peg_._439.
- UDP-glucosamine <-> UDP-galactosamine in the cytosol. UDPglucosamine 4-epimerase (EC 5.1.3.16), encoded by 1597_._137_._peg_._2613 or 1597_._137_._peg_._860.
- H2O + Arbutin-6P <-> D-glucose-6-phosphate + Quinol in the cytosol. Arbutin 6-phosphate glucohydrolase (EC 3.2.1.86), encoded by 1597_._137_._peg_._1051 or 1597_._137_._peg_._1536 or 1597_._137_._peg_._3058 or 1597_._137_._peg_._675.
- H2O + Salicin-6P -> D-glucose-6-phosphate + Saligenin in the cytosol. 6-phospho-beta-glucosidase, encoded by 1597_._137_._peg_._1051 or 1597_._137_._peg_._1536 or 1597_._137_._peg_._3058 or 1597_._137_._peg_._675.
- ATP + Phycite <-> ADP + D-Erythritol 4-phosphate in the cytosol. ATP:erythritol 4-phosphotransferase (EC 2.7.1.27), encoded by 1597_._137_._peg_._1526 or 1597_._137_._peg_._2610.
- hexadecanoyl-acp + Malonyl-acyl-carrierprotein- -> CO2 + ACP + 3-Oxooctodecanoyl-ACP in the cytosol. 3-Oxooctodecanoyl-ACP:malonyl-[acyl-carrier-protein] C-acyltransferase (decarboxylating) (EC 2.3.1.0), encoded by 1597_._137_._peg_._976 and 1597_._137_._peg_._981.
- H2O + 5-Hydroxyisourate -> CO2 + H+ + (R)-Allantoin in the cytosol. rxn04132, no gene assigned.
- L-Lactate + Menaquinone 8 -> Pyruvate + Menaquinol 8 in the cytosol. L-Lactate dehydrogenase (menaquinone) (EC 1.1.2.3), encoded by 1597_._137_._peg_._1413 or 1597_._137_._peg_._1472 or 1597_._137_._peg_._197 or 1597_._137_._peg_._2570.
- ATP + Viomycin <-> ADP + H+ + O-Phosphoviomycin in the cytosol. ATP:viomycin O-phosphotransferase (EC 2.7.1.103), encoded by 1597_._137_._peg_._407.
- ATP + 1,2-Dianteisopentadecanoyl-sn-glycerol <-> ADP + 1,2-dianteisopentadecanoyl-sn-glycerol 3-phosphate in the cytosol. anteisopentadecanoyl-Diacylglycerol kinase (EC 2.7.1.107), encoded by 1597_._137_._peg_._407.
- CTP + 1,2-dianteisopentadecanoyl-sn-glycerol 3-phosphate <-> PPi + H+ + CDP-1,2-dianteisopentadecanoylglycerol in the cytosol. anteisopentadecanoyl-phosphatidate cytidylyltransferase (EC 2.7.7.41), encoded by 1597_._137_._peg_._478.
- 24 ATP + 24 D-Alanine + Anteisopentadecanoyllipoteichoic acid (n=24), linked, unsubstituted -> 24 PPi + 24 AMP + 47 H+ + Anteisopentadecanoyllipoteichoic acid (n=24), linked, D-alanine substituted in the cytosol. anteisopentadecanoyl-lipoteichoic acid synthesis (n=24), unlinked, D-alanine substituted, encoded by 1597_._137_._peg_._2749.
- H2O + Se-Adenosylselenohomocysteine <-> Adenosine + Selenohomocysteine in the cytosol. Se-Adenosylselenohomocysteine hydrolase (EC 3.3.1.1), encoded by 1597_._137_._peg_._1665 or 1597_._137_._peg_._1666.
- L-Serine + Selenohomocysteine <-> H2O + Selenocystathionine in the cytosol. L-Serine hydro-lyase (adding homocysteine) (EC 4.2.1.22), encoded by 1597_._137_._peg_._3177.
- ATP + Protein histidine <-> ADP + H+ + Protein N-pros-phosphohistidine in the cytosol. ATP:protein-L-histidine N(pi)-phosphotransferase (EC 2.7.13.1), encoded by 1597_._137_._peg_._1033 or 1597_._137_._peg_._2006.
- ATP + CoA + fa1 -> PPi + AMP + fa1coa in the cytosol. FACOAL140(ISO) (EC 6.2.1.3), encoded by 1597_._137_._peg_._1324.
- 24 UDP-glucose + Isotetradecanoyllipoteichoic acid (n=24), linked, unsubstituted <-> 24 UDP + Isotetradecanoyllipoteichoic acid (n=24), linked, glucose substituted in the cytosol. isotetradecanoyl-lipoteichoic acid synthesis (n=24), linked, glucose substituted (EC 2.4.1.52), encoded by 1597_._137_._peg_._2819 or 1597_._137_._peg_._2820 or 1597_._137_._peg_._438 or 1597_._137_._peg_._439.
- CMP-N-acetylneuraminate + GM2 <-> CMP + H+ + GD2 in the cytosol. rxn06750 (EC 2.4.99.8), encoded by 1597_._137_._peg_._535.
- Isopentenyldiphosphate + pendp -> PPi + H+ + all-trans-Hexaprenyl diphosphate in the cytosol. PPTT (EC 2.5.1.-, 2.5.1.33), encoded by (1597_._137_._peg_._1032 or 1597_._137_._peg_._1179) or 1597_._137_._peg_._1178.
- Isopentenyldiphosphate + all-trans-Hexaprenyl diphosphate -> PPi + H+ + all-trans-Heptaprenyl diphosphate in the cytosol. trans-hexaprenyltranstransferase (EC 2.5.1.-, 2.5.1.30), encoded by (1597_._137_._peg_._1032 or 1597_._137_._peg_._1179) and 1597_._137_._peg_._1178.
- Isopentenyldiphosphate + all-trans-Heptaprenyl diphosphate -> PPi + H+ + Farnesylfarnesylgeraniol in the cytosol. rxn12008 (EC 2.5.1.-), no gene assigned.
- Protein serine <-> [Protein]-D-serine in the cytosol. [Protein]-L-serine epimerase (EC 5.1.1.16), encoded by 1597_._137_._peg_._2752.
- ATP + CoA + fa11 -> PPi + AMP + fa11coa in the cytosol. FACOAL170(ISO) (EC 6.2.1.3), encoded by 1597_._137_._peg_._1324.
- CMP-N-acetylneuraminate + alpha-N-Acetylneuraminyl-2,3-beta-D-galactosyl-R <-> CMP + H+ + alpha-N-Acetylneuraminyl-2,8-alpha-N-acetylneuraminyl-2,3-beta-D- galactosyl-R in the cytosol. CMP-N-acetylneuraminate:alpha-N-acetylneuraminyl-2,3-beta-D-galactoside alpha-2,8-N-acetylneuraminyltransferase (EC 2.4.99.8), encoded by 1597_._137_._peg_._535.
- H2O + S-Methyl-3-phospho-1-thio-D-glycerate <-> Phosphate + H+ + S-Methyl-1-thio-D-glycerate in the cytosol. S-Methyl-3-phospho-1-thio-D-glycerate phosphohydrolase (EC 3.1.3.14), encoded by 1597_._137_._peg_._2706.
- 24 UDP-glucose + Isohexadecanoyllipoteichoic acid (n=24), linked, unsubstituted <-> 24 UDP + Isohexadecanoyllipoteichoic acid (n=24), linked, glucose substituted in the cytosol. isohexadecanoyl-lipoteichoic acid synthesis (n=24), linked, glucose substituted (EC 2.4.1.52), encoded by 1597_._137_._peg_._2819 or 1597_._137_._peg_._2820 or 1597_._137_._peg_._438 or 1597_._137_._peg_._439.
- 3-Lysolecithin <-> 2-Lysolecithin in the cytosol. Lysolecithin 2,3-acylmutase (EC 5.4.1.1), encoded by 1597_._137_._peg_._2877 or 1597_._137_._peg_._2948.
- ATP + CoA + fa3 -> PPi + AMP + fa3coa in the cytosol. FACOAL150(ISO) (EC 6.2.1.3), encoded by 1597_._137_._peg_._1324.
- NADP + CoA + GSH <-> NADPH + CoA-glutathione in the cytosol. CoA,glutathione:NADP+ oxidoreductase (disulfide-forming) (EC 1.8.1.10), encoded by 1597_._137_._peg_._1985.
- NAD + Dihydrolipoamide <-> NADH + H+ + Lipoamide in the cytosol. Dihydrolipoamide:NAD+ oxidoreductase (EC 1.8.1.4), encoded by 1597_._137_._peg_._336 or 1597_._137_._peg_._196.
- 2-Oxoglutarate + H+ + Lipoamide <-> CO2 + S-Succinyldihydrolipoamide in the cytosol. 2-oxoglutarate:[dihydrolipoyllysine-residue succinyltransferase]-lipoyllysine 2-oxidoreductase (decarboxylating, acceptor-succinylating) (EC 1.2.4.2), encoded by 1597_._137_._peg_._2336.
- ATP + 1,2-Diacyl-sn-glycerol didodecanoyl <-> ADP + 1,2-didodecanoyl-sn-glycerol 3-phosphate in the cytosol. diacylglycerol kinase (n-C12:0) (EC 2.7.1.107), encoded by 1597_._137_._peg_._407.
- CTP + 1,2-didodecanoyl-sn-glycerol 3-phosphate <-> PPi + H+ + CDP-1,2-didodecanoylglycerol in the cytosol. CDP-diacylglycerol synthetase (n-C12:0) (EC 2.7.7.41), encoded by 1597_._137_._peg_._478.
- H2O + cellobiose 6-phoshate -> D-Glucose + D-glucose-6-phosphate in the cytosol. 6-phospho-beta-D-glucosyl-(1->4)-D-glucose 6-phosphoglucohydrolase (EC 3.2.1.86), encoded by (1597_._137_._peg_._1051 or 1597_._137_._peg_._1536 or 1597_._137_._peg_._3058 or 1597_._137_._peg_._675) or (1597_._137_._peg_._1051 or 1597_._137_._peg_._1536 or 1597_._137_._peg_._3058 or 1597_._137_._peg_._675).
- ATP + NH3 + Undecaprenyl-diphospho-N-acetylmuramoyl--N-acetylglucosamine-L-ala-D-glu-meso-2-6-diaminopimeloyl-D-ala-D-ala -> ADP + Phosphate + H+ + Undecaprenyl-diphospho-N-acetylmuramoyl-(N-acetylglucosamine)-L-alanyl-D-glutaminyl-meso-2,6-diaminopimeloyl-D-alanyl-D-alanine in the cytosol. Undecaprenyl-diphospho-N-acetylmuramoyl-(N-acetylglucosamine)- (EC 6.3.1.2), encoded by 1597_._137_._peg_._551.
- H2O + DKDI -> H+ + DKH in the cytosol. rxn03931 (EC 3.7.1.-), encoded by 1597_._137_._peg_._2072.
- ATP + DKH <-> ADP + H+ + DKHP in the cytosol. ATP:5-dehydro-2-deoxy-D-gluconate 6-phosphotransferase, encoded by 1597_._137_._peg_._2070 and 1597_._137_._peg_._2071.
- AMP + Triphosphate <-> ADP + PPi in the cytosol. adenylate kinase (Inorganic triphosphate), encoded by 1597_._137_._peg_._1356.
- H2O + 5-Hydroxyisourate -> CO2 + H+ + Allantoin in the cytosol. rxn04133, no gene assigned.
- Malonyl-acyl-carrierprotein- + 8-methyl-nonanoyl-ACP -> CO2 + ACP + 10-methyl-3-oxo-undecanoyl-ACP in the cytosol. 8-methyl-nonanoyl-ACP:malonyl-[acyl-carrier-protein] C-acyltransferase (decarboxylating) (EC 2.3.1.0), encoded by 1597_._137_._peg_._976 and 1597_._137_._peg_._981.
- H2O2 + trdrd -> 2 H2O + trdox in the cytosol. hydrogen peroxide reductase (thioredoxin) (EC 1.11.1.-), encoded by Thioredoxin or Thioredoxin.
- ATP + 1,2-Diisotetradecanoyl-sn-glycerol <-> ADP + 1,2-diisotetradecanoyl-sn-glycerol 3-phosphate in the cytosol. isotetradecanoyl-Diacylglycerol kinase (EC 2.7.1.107), encoded by 1597_._137_._peg_._407.
- CTP + 1,2-diisotetradecanoyl-sn-glycerol 3-phosphate <-> PPi + H+ + CDP-1,2-diisotetradecanoylglycerol in the cytosol. isotetradecanoyl-phosphatidate cytidylyltransferase (EC 2.7.7.41), encoded by 1597_._137_._peg_._478.
- S-Alkyl-L-cysteine S-oxide <-> Dehydroalanine + Alkyl sulfenate in the cytosol. S-Alkyl-L-cysteine S-oxide alkyl-sulfenate-lyase (EC 4.4.1.4), encoded by 1597_._137_._peg_._2822.
- ATP + CoA + octadecenoate -> PPi + AMP + Octadecenoyl-CoA in the cytosol. fatty-acid--CoA ligase (octadecenoate), encoded by 1597_._137_._peg_._1324.
- ATP + 1,2-Diacyl-sn-glycerol ditetradecanoyl <-> ADP + 1,2-ditetradecanoyl-sn-glycerol 3-phosphate in the cytosol. diacylglycerol kinase (n-C14:0) (EC 2.7.1.107), encoded by 1597_._137_._peg_._407.
- CTP + 1,2-ditetradecanoyl-sn-glycerol 3-phosphate <-> PPi + H+ + CDP-1,2-ditetradecanoylglycerol in the cytosol. CDP-diacylglycerol synthetase (n-C14:0) (EC 2.7.7.41), encoded by 1597_._137_._peg_._478.
- 2-Dehydropantoate <-> Formaldehyde + 3-Methyl-2-oxobutanoate in the cytosol. 2-dehydropantoate formaldehyde-lyase (3-methyl-2-oxobutanoate-forming) (EC 2.1.2.11, 4.1.2.12), encoded by 1597_._137_._peg_._646.
- NAD + Formaldehyde + Mycothiol <-> NADH + H+ + S-Formylmycothiol in the cytosol. formaldehyde:NAD+ oxidoreductase (mycothiol-formylating) (EC 1.2.1.-, 1.2.1.66), encoded by 1597_._137_._peg_._1922.
- Malonyl-acyl-carrierprotein- + 10-methyl-undecanoyl-ACP -> CO2 + ACP + 12-methyl-3-oxo-tridecanoyl-ACP in the cytosol. 10-methyl-undecanoyl-ACP:malonyl-[acyl-carrier-protein] C-acyltransferase (decarboxylating) (EC 2.3.1.0), encoded by 1597_._137_._peg_._976 and 1597_._137_._peg_._981.
- NAD + 4-(Phosphonooxy)-threonine <-> NADH + CO2 + 3-Amino-2-oxopropyl phosphate in the cytosol. 4-(phosphonooxy)threonine:NAD oxidoreductase (EC 1.1.1.262), encoded by 1597_._137_._peg_._1607.
- ATP + 1,2-Diacyl-sn-glycerol dihexadec-9-enoyl <-> ADP + 1,2-dihexadec-9-enoyl-sn-glycerol 3-phosphate in the cytosol. diacylglycerol kinase (n-C16:1) (EC 2.7.1.107), encoded by 1597_._137_._peg_._407.
- CTP + 1,2-dihexadec-9-enoyl-sn-glycerol 3-phosphate <-> PPi + H+ + CDP-1,2-dihexadec-9-enoylglycerol in the cytosol. CDP-diacylglycerol synthetase (n-C16:1) (EC 2.7.7.41), encoded by 1597_._137_._peg_._478.
- H2O + 30 UDP-glucose + 30 UDP-N-acetyl-D-galactosamine -> 30 UDP + 30 H+ + 30 UMP + tcam in the cytosol. TECA4S, no gene assigned.
- UDP-glucose + 1,2-Diacyl-sn-glycerol dioctadecanoyl -> UDP + Monoglucosyl-1,2 distearoylglycerol in the cytosol. stearoyl-UDP-glucosyltransferase (monoglucosyl), no gene assigned.
- UDP-glucose + Monoglucosyl-1,2 distearoylglycerol -> UDP + Diglucosyl-1,2 distearoylglycerol in the cytosol. stearoyl-UDP-glucosyltransferase (diglucosyl), no gene assigned.
- 24 CDPglycerol + Diglucosyl-1,2 distearoylglycerol -> 24 CMP + 24 H+ + Stearoyllipoteichoic acid (n=24), linked, unsubstituted in the cytosol. stearoyl-lipoteichoic acid synthesis (n=24), linked, unsubstituted (EC 2.7.8.12), no gene assigned.
- 24 UDP-glucose + Stearoyllipoteichoic acid (n=24), linked, unsubstituted <-> 24 UDP + Stearoyllipoteichoic acid (n=24), linked, glucose substituted in the cytosol. stearoyl-lipoteichoic acid synthesis (n=24), linked, glucose substituted (EC 2.4.1.52), encoded by 1597_._137_._peg_._2819 or 1597_._137_._peg_._2820 or 1597_._137_._peg_._438 or 1597_._137_._peg_._439.
- 24 ATP + 24 D-Alanine + Stearoyllipoteichoic acid (n=24), linked, unsubstituted -> 24 PPi + 24 AMP + 48 H+ + Stearoyllipoteichoic acid (n=24), linked, D-alanine substituted in the cytosol. stearoyl-lipoteichoic acid synthesis (n=24), unlinked, D-alanine substituted, encoded by 1597_._137_._peg_._2749.
- 24 UDP-N-acetylglucosamine + Stearoyllipoteichoic acid (n=24), linked, unsubstituted -> 24 UDP + Stearoyllipoteichoic acid (n=24), linked, N-acetyl-D-glucosamine in the cytosol. stearoyl-lipoteichoic acid synthesis (n=24), linked, N-acetylglucosamine substituted (EC 2.7.8.-), no gene assigned.
- H+ + Glycerophosphoethanolamine + ocdca -> H2O + 2-Acyl-sn-glycero-3-phosphoethanolamine (n-C18:0) in the cytosol. Lysophospholipase L2 (2-acylglycerophosphoethanolamine, n-C18:0) (EC 3.1.1.5), no gene assigned.
- H+ + ocdca + 2-Acyl-sn-glycero-3-phosphoethanolamine (n-C18:0) -> H2O + phosphatidylethanolamine dioctadecanoyl in the cytosol. Phospholipase A1 (phosphatidylethanolamine, n-C18:0) (periplasm) (EC 3.1.1.32), no gene assigned.
- UDP-glucose + 1,2-Diisoheptadecanoyl-sn-glycerol -> UDP + Monoglucosyl-1,2 diisoheptadecanoylglycerol in the cytosol. isoheptadecanoyl-UDP-glucosyltransferase (monoglucosyl), no gene assigned.
- UDP-glucose + Monoglucosyl-1,2 diisoheptadecanoylglycerol -> UDP + Diglucosyl-1,2 diisoheptadecanoylglycerol in the cytosol. isoheptadecanoyl-UDP-glucosyltransferase (diglucosyl), no gene assigned.
- 24 CDPglycerol + Diglucosyl-1,2 diisoheptadecanoylglycerol -> 24 CMP + 24 H+ + Isoheptadecanoyllipoteichoic acid (n=24), linked, unsubstituted in the cytosol. isoheptadecanoyl-lipoteichoic acid synthesis (n=24), linked, unsubstituted (EC 2.7.8.12), no gene assigned.
- 24 UDP-glucose + Isoheptadecanoyllipoteichoic acid (n=24), linked, unsubstituted <-> 24 UDP + Isoheptadecanoyllipoteichoic acid (n=24), linked, glucose substituted in the cytosol. isoheptadecanoyl-lipoteichoic acid synthesis (n=24), linked, glucose substituted (EC 2.4.1.52), encoded by 1597_._137_._peg_._2819 or 1597_._137_._peg_._2820 or 1597_._137_._peg_._438 or 1597_._137_._peg_._439.
- 24 ATP + 24 D-Alanine + Isoheptadecanoyllipoteichoic acid (n=24), linked, unsubstituted -> 24 PPi + 24 AMP + 48 H+ + Isoheptadecanoyllipoteichoic acid (n=24), linked, D-alanine substituted in the cytosol. isoheptadecanoyl-lipoteichoic acid synthesis (n=24), unlinked, D-alanine substituted, encoded by 1597_._137_._peg_._2749.
- 24 UDP-N-acetylglucosamine + Isoheptadecanoyllipoteichoic acid (n=24), linked, unsubstituted -> 24 UDP + Isoheptadecanoyllipoteichoic acid (n=24), linked, N-acetyl-D-glucosamine in the cytosol. isoheptadecanoyl-lipoteichoic acid synthesis (n=24), linked, N-acetylglucosamine substituted (EC 2.7.8.-), no gene assigned.
- O2 + 2 2-Octaprenylphenol -> 2 2-Octaprenyl-6-hydroxyphenol in the cytosol. 2-octaprenylphenol hydroxylase, no gene assigned.
- H+ + ocdca + Glycerophosphoglycerol -> H2O + 1-Acyl-sn-glycero-3-phosphoglycerol octadecanoyl in the cytosol. Lysophospholipase L1 (2-acylglycerophosphoglycerol, n-C18:0) (periplasm) (EC 3.1.1.5), no gene assigned.
- H+ + ocdca + 1-Acyl-sn-glycero-3-phosphoglycerol octadecanoyl -> H2O + Phosphatidylglycerol dioctadecanoyl in the cytosol. Phospholipase A2 (phosphatidylglycerol, n-C18:0) (periplasm) (EC 3.1.1.4), no gene assigned.
- 2 Phosphatidylglycerol dioctadecanoyl -> Glycerol + Stearoylcardiolipin (B. subtilis) in the cytosol. stearoyl-cardiolipin synthase, no gene assigned.
- 45 CDPglycerol + N-Acetyl-beta-D-mannosaminyl-1,4-N-acetyl-D- glucosaminyldiphosphoundecaprenol -> 45 CMP + 45 H+ + Prenol-45n teichoic acid in the cytosol. CDP-glycerol:poly(glycerophosphate) glycerophosphotransferase (EC 2.7.8.12), no gene assigned.
- 45 UDP-glucose + Prenol-45n teichoic acid <-> 45 UDP + Prenol-45n teichoic acid-glucose substituted in the cytosol. Poly(glycerol-phosphate) alpha-glucosyltransferase (EC 2.4.1.52), encoded by 1597_._137_._peg_._2819 or 1597_._137_._peg_._2820 or 1597_._137_._peg_._438 or 1597_._137_._peg_._439.
- 45 ATP + 45 D-Alanine + Prenol-45n teichoic acid -> 45 PPi + 45 AMP + 90 H+ + Prenol-45n teichoic acid-alanine substituted in the cytosol. D-alanine-poly(phosphoribitol) ligase (EC 6.1.1.13), encoded by 1597_._137_._peg_._2746 and 1597_._137_._peg_._2747 and 1597_._137_._peg_._2749.
- UDP-glucose + 1,2-Dianteisoheptadecanoyl-sn-glycerol -> UDP + Monoglucosyl-1,2 dianteisoheptadecanoylglycerol in the cytosol. anteisoheptadecanoyl-UDP-glucosyltransferase (monoglucosyl), no gene assigned.
- UDP-glucose + Monoglucosyl-1,2 dianteisoheptadecanoylglycerol -> UDP + Diglucosyl-1,2 dianteisoheptadecanoylglycerol in the cytosol. anteisoheptadecanoyl-UDP-glucosyltransferase (diglucosyl), no gene assigned.
- 24 CDPglycerol + Diglucosyl-1,2 dianteisoheptadecanoylglycerol -> 24 CMP + 24 H+ + Anteisoheptadecanoyllipoteichoic acid (n=24), linked, unsubstituted in the cytosol. anteisoheptadecanoyl-lipoteichoic acid synthesis (n=24), linked, unsubstituted (EC 2.7.8.12), no gene assigned.
- 24 UDP-glucose + Anteisoheptadecanoyllipoteichoic acid (n=24), linked, unsubstituted <-> 24 UDP + Anteisoheptadecanoyllipoteichoic acid (n=24), linked, glucose substituted in the cytosol. anteisoheptadecanoyl-lipoteichoic acid synthesis (n=24), linked, glucose substituted (EC 2.4.1.52), encoded by 1597_._137_._peg_._2819 or 1597_._137_._peg_._2820 or 1597_._137_._peg_._438 or 1597_._137_._peg_._439.
- 24 ATP + 24 D-Alanine + Anteisoheptadecanoyllipoteichoic acid (n=24), linked, unsubstituted -> 24 PPi + 24 AMP + 48 H+ + Anteisoheptadecanoyllipoteichoic acid (n=24), linked, D-alanine substituted in the cytosol. anteisoheptadecanoyl-lipoteichoic acid synthesis (n=24), unlinked, D-alanine substituted, encoded by 1597_._137_._peg_._2749.
- 24 UDP-N-acetylglucosamine + Anteisoheptadecanoyllipoteichoic acid (n=24), linked, unsubstituted -> 24 UDP + Anteisoheptadecanoyllipoteichoic acid (n=24), linked, N-acetyl-D-glucosamine in the cytosol. anteisoheptadecanoyl-lipoteichoic acid synthesis (n=24), linked, N-acetylglucosamine substituted (EC 2.7.8.-), no gene assigned.
- H2O + Adenosine 3-5-bisphosphate -> Phosphate + AMP in the cytosol. Adenosine 3',5'-bisphosphate 3'-phosphohydrolase (EC 3.1.3.7), no gene assigned.
- O2 + 2-Octaprenyl-6-methoxyphenol -> H2O + 2-Octaprenyl-6-methoxy-1,4-benzoquinone in the cytosol. 2-octaprenyl-6-methoxyphenol hydroxylase, no gene assigned.
- L-Serine + Homocysteine <-> H2O + Cystathionine in the cytosol. L-Serine hydro-lyase (adding homocysteine) (EC 4.2.1.22), encoded by 1597_._137_._peg_._3177 or 1597_._137_._peg_._3177.
- H2O + Cystathionine -> NH3 + Pyruvate + Homocysteine in the cytosol. Cystathionine L-homocysteine-lyase (deaminating) (EC 4.4.1.8), encoded by 1597_._137_._peg_._2822.
- S-Adenosyl-L-methionine + Tetrahydropteroyltri-L-glutamate -> S-Adenosyl-homocysteine + H+ + 5-Methyltetrahydropteroyltri-L-glutamate in the cytosol. Methyltransferase (EC 2.1.1.-), encoded by 1597_._137_._peg_._2560.
- S-Adenosyl-homocysteine + H+ + Menaquinone 7 -> S-Adenosyl-L-methionine + 2dmmq7 in the cytosol. S-adenosylmethione:2-demthylmenaquinone methyltransferase (menaquinone 7), no gene assigned.
- NADH + CO2 + PPi + H+ + 2dmmq7 -> NAD + 1-4-Dihydroxy-2-naphthoate + all-trans-Heptaprenyl diphosphate in the cytosol. 1,4-dihydroxy-2-naphthoate octaprenyltransferase, no gene assigned.
- ATP + H2CO3 + Holo-[carboxylase] <-> ADP + Phosphate + H+ + Carboxybiotin-carboxyl-carrier protein in the cytosol. biotin-carboxyl-carrier-protein:carbon-dioxide ligase (ADP-forming) (EC 6.3.4.14), encoded by 1597_._137_._peg_._973 and 1597_._137_._peg_._975.
- Acetyl-CoA + Carboxybiotin-carboxyl-carrier protein -> Malonyl-CoA + Holo-[carboxylase] in the cytosol. Acetyl-CoA:carbon-dioxide ligase (ADP-forming) (EC 6.4.1.2), encoded by 1597_._137_._peg_._971 and 1597_._137_._peg_._972.
- ADPglucose + glycogen(n-1) <-> ADP + Glycogen in the cytosol. glycogen synthase (ADPGlc) (EC 2.4.1.21), encoded by 1597_._137_._peg_._880.
- Phosphate + Glycogen <-> Glucose-1-phosphate + glycogen(n-1) in the cytosol. 1,4-alpha-glucan-branching enzyme, encoded by 1597_._137_._peg_._879.